De Novo Triacylglycerol Biosynthesis TG(20:0/22:5(7Z,10Z,13Z,16Z,19Z)/20:3(5Z,8Z,11Z)) (SMP0153017)

Organism: Bos taurus
Category: Metabolite Pathway / Metabolic
Propagated by homology from SMP0019440

Description:
A triglyceride (TG, triacylglycerol, TAG, or triacylglyceride) is an ester derived from glycerol and three fatty acids. Triglycerides are the main constituents of body fat in humans and other animals, as well as vegetable fat. They are also present in the blood to enable the bidirectional transference of adipose fat and blood glucose from the liver, and are a major component of human skin oils. (Wikipedia) De novo biosynthesis of triglycerides is also known as the phosphatidic acid pathway, and it is mainly associated with the liver and adipose tissue. All membrane-localized enzymes are coloured dark green in the image. First, dihydroxyacetone phosphate (or glycerone phosphate) from glycolysis is used by the cytosolic enzyme glycerol-3-phosphate dehydrogenase [NAD(+)] to synthesize sn-glycerol 3-phosphate. Second, the mitochondrial outer membrane enzyme glycerol-3-phosphate acyltransferase esterifies an acyl-group to the sn-1 position of sn-glycerol 3-phosphate to form 1-acyl-sn-glycerol 3-phosphate (lysophosphatidic acid or LPA). The next three steps are localized to the endoplasmic reticulum membrane. The enzyme 1-acyl-sn-glycerol-3-phosphate acyltransferase converts LPA into phosphatidic acid (1,2-diacyl-sn-glycerol 3-phosphate) by esterifying an acyl-group to the sn-2 position of the glycerol backbone. Next, magnesium-dependent phosphatidate phosphatase catalyzes the conversion of phosphatidic acid into diacylglycerol. Last, the enzyme diacylglycerol O-acyltransferase synthesizes triacylglycerol from diacylglycerol and a fatty acyl-CoA.

Reactions among these elements:
1. Dihydroxyacetone phosphate + NADH => Glycerol 3-phosphate + NAD; enzyme: Glycerol-3-phosphate dehydrogenase [NAD(+)], cytoplasmic (GPD1)
2. Eicosanoyl-CoA + Glycerol 3-phosphate => Coenzyme A + LysoPA(20:0/0:0); enzyme: Glycerol-3-phosphate acyltransferase (GNPAT)
3. LysoPA(20:0/0:0) + Clupanodonoyl-CoA => Coenzyme A + PA(20:0/22:5(7Z,10Z,13Z,16Z,19Z)); enzyme: 1-Acyl-sn-glycerol-3-phosphate acyltransferase (AGPAT1)
4. PA(20:0/22:5(7Z,10Z,13Z,16Z,19Z)) + Water => DG(20:0/22:5(7Z,10Z,13Z,16Z,19Z)/0:0) + Phosphate; enzyme: Phosphatidate phosphatase
5. DG(20:0/22:5(7Z,10Z,13Z,16Z,19Z)/0:0) + Meadoyl-CoA => TG(20:0/22:5(7Z,10Z,13Z,16Z,19Z)/20:3(5Z,8Z,11Z)) + Coenzyme A; enzyme: Diacylglycerol O-acyltransferase

Proteins:
Glycerol-3-phosphate dehydrogenase [NAD(+)], cytoplasmic (GPD1, Q5EA88)

Metabolites:
Clupanodonoyl-CoA; Coenzyme A; DG(20:0/22:5(7Z,10Z,13Z,16Z,19Z)/0:0); Dihydroxyacetone phosphate; Eicosanoyl-CoA; Glycerol 3-phosphate; Hydrogen Ion; LysoPA(20:0/0:0); Meadoyl-CoA; NAD; NADH; PA(20:0/22:5(7Z,10Z,13Z,16Z,19Z)); Phosphate; TG(20:0/22:5(7Z,10Z,13Z,16Z,19Z)/20:3(5Z,8Z,11Z)); Water

References:
PMID 16305752, PMID 16276094, PMID 11860120, PMID 19393038, PMID 11827942, PMID 12077321